AGORA2 Escherichia coli MS 84 1: Butanoate metabolism
Organism: Escherichia coli MS 84 1
9 reactions and 11 genes.

- (S)-3-hydroxybutanoyl-CoA(4-) ⇌ (R)-3-hydroxybutanoyl-CoA(4-) in the cytosol. (S)-3-Hydroxybutanoyl-coa[c] 3-epimerase (EC 5.1.2.3), encoded by (HMPREF9536_RS16750 or HMPREF9536_RS15355) or (HMPREF9536_RS15355 or HMPREF9536_RS16750).
- Acetoacetyl-CoA + Acetate ⇌ Acetoacetate + Acetyl-CoA in the cytosol. Acetyl-CoA:acetoacetyl-CoA transferase, reversible (EC 2.8.3.8), encoded by (HMPREF9536_RS13560 or HMPREF9536_RS17320) and (HMPREF9536_RS13560 or HMPREF9536_RS17325).
- (R)-3-hydroxybutyrate + NAD+ ⇌ Acetoacetate + H+ + NADH in the cytosol. (R)-3-Hydroxybutanoate:NAD+ oxidoreductase (EC 1.1.1.30), encoded by HMPREF9536_RS04785.
- Acetate + Butanoyl-CoA ⇌ Acetyl-CoA + Butyrate in the cytosol. Acetyl-CoA:butyrate-CoA transferase, reversible (EC 2.8.3.8), encoded by (HMPREF9536_RS13560 or HMPREF9536_RS17320) and (HMPREF9536_RS17325 or HMPREF9536_RS13560).
- FAD + glutaryl-CoA(5-) + H+ → crotonoyl-CoA(4-) + CO2 + FADH2 in the cytosol. glutaryl-CoA dehydrogenase (EC 1.3.8.6), no gene assigned.
- crotonoyl-CoA(4-) + H+ + NADH ⇌ Butanoyl-CoA + NAD+ in the cytosol. acyl-CoA dehydrogenase (butanoyl-CoA) (EC 1.3.8.1), encoded by HMPREF9536_RS21825.
- D-Malate + NAD+ → CO2 + NADH + Pyruvate in the cytosol. malate decarboxylating oxidoreductase (decarboxylating) (EC 1.1.1.83), encoded by HMPREF9536_RS13035 and HMPREF9536_RS13035.
- H2O + NAD+ + Succinic semialdehyde ⇌ 2 H+ + NADH + Succinate in the cytosol. succinate-semialdehyde dehydrogenase (NAD), reversible (EC 1.2.1.16, 1.2.1.24), encoded by HMPREF9536_RS16460 or WP_000450582.1.
- H2O + NADP+ + Succinic semialdehyde ⇌ 2 H+ + NADPH + Succinate in the cytosol. succinate-semialdehyde dehydrogenase (NADP), reversible (EC 1.2.1.16), encoded by HMPREF9536_RS04410.

Genes: HMPREF9536_RS16750, HMPREF9536_RS15355, HMPREF9536_RS13560, HMPREF9536_RS17320, HMPREF9536_RS17325, HMPREF9536_RS21825, HMPREF9536_RS04785, HMPREF9536_RS13035, HMPREF9536_RS16460, WP_000450582.1, HMPREF9536_RS04410